Transport, Outer Membrane Porin in Escherichia coli O157:H7 str. EDL933 (genome 155864.8) (part 2 of 2)
Subsystem of BiGGr 155864_8, a genome-scale metabolic model of Escherichia coli O157:H7 str. EDL933 (genome 155864.8). It holds 268 reactions and 9 genes.
The model file names no subsystems; reactions are grouped by the subsystem or pathway that their identifiers have in BiGG, VMH, KEGG or MetaCyc, so a group may be only a fragment of its pathway.

reaction | equation | compartment | EC | gene rule | PMID
CITtex: citrate transport via diffusion (extracellular to periplasm) | citrate(3-) [extracellular space] ⇌ citrate(3-) [periplasm] | several | - | LIHHHGLC_00267 or LIHHHGLC_01114 or LIHHHGLC_02119 or LIHHHGLC_03179 | -
ACGAtex: N-Acetyl-D-glucosamine transport via diffusion (extracellular to periplasm) | N-acetyl-D-glucosamine [extracellular space] ⇌ N-acetyl-D-glucosamine [periplasm] | several | - | LIHHHGLC_00267 or LIHHHGLC_01114 or LIHHHGLC_02119 or LIHHHGLC_03179 | -
METtex: L-methionine transport via diffusion (extracellular to periplasm) | L-methionine [extracellular space] ⇌ L-methionine [periplasm] | several | - | LIHHHGLC_00267 or LIHHHGLC_01114 or LIHHHGLC_02119 or LIHHHGLC_03179 | -
MNLtex: mannitol transport via diffusion (extracellular to periplasm) | D-mannitol [extracellular space] ⇌ D-mannitol [periplasm] | several | - | LIHHHGLC_02119 or LIHHHGLC_03179 or LIHHHGLC_00267 or LIHHHGLC_01114 | -
G6Ptex: glucose 6-phosphate transport via diffusion (extracellular to periplasm) | D-glucopyranose 6-phosphate(2-) [extracellular space] ⇌ D-glucopyranose 6-phosphate(2-) [periplasm] | several | - | LIHHHGLC_00267 or LIHHHGLC_01114 or LIHHHGLC_02119 or LIHHHGLC_03179 | -
NAtex: sodium transport via diffusion (extracellular to periplasm) | sodium(1+) [extracellular space] ⇌ sodium(1+) [periplasm] | several | - | LIHHHGLC_00267 or LIHHHGLC_01114 or LIHHHGLC_02119 or LIHHHGLC_03179 | -
MOBDtex: molybdate transport via diffusion (extracellular to periplasm) | molybdate [extracellular space] ⇌ molybdate [periplasm] | several | - | LIHHHGLC_00267 or LIHHHGLC_01114 or LIHHHGLC_02119 or LIHHHGLC_03179 | -
NI2tex: nickel transport via diffusion (extracellular to periplasm) | nickel(2+) [extracellular space] ⇌ nickel(2+) [periplasm] | several | - | LIHHHGLC_00267 or LIHHHGLC_01114 or LIHHHGLC_02119 or LIHHHGLC_03179 | -
NACtex: Nicotinic acid transport via diffusion (extracellular to periplasm) | nicotinate [extracellular space] ⇌ nicotinate [periplasm] | several | - | LIHHHGLC_00267 or LIHHHGLC_01114 or LIHHHGLC_02119 or LIHHHGLC_03179 | -
NH4tex: ammonia transport via diffusion (extracellular to periplasm) | ammonium [extracellular space] ⇌ ammonium [periplasm] | several | - | LIHHHGLC_02119 or LIHHHGLC_03179 or LIHHHGLC_00267 or LIHHHGLC_01114 | -
H2O2tex: hydrogen peroxide transport via diffusion (external) | hydrogen peroxide [extracellular space] ⇌ hydrogen peroxide [periplasm] | several | - | LIHHHGLC_00267 or LIHHHGLC_01114 or LIHHHGLC_02119 or LIHHHGLC_03179 | -
ADEtex: adenine transport via diffusion (extracellular to periplasm) | adenine [extracellular space] ⇌ adenine [periplasm] | several | - | LIHHHGLC_00267 or LIHHHGLC_01114 or LIHHHGLC_02119 or LIHHHGLC_03179 | -
ASO3tex: arsenite transport via diffusion (extracellular to periplasm) | arsenite(3-) [extracellular space] ⇌ arsenite(3-) [periplasm] | several | - | LIHHHGLC_00267 or LIHHHGLC_01114 or LIHHHGLC_02119 or LIHHHGLC_03179 | -
AGMtex: agmatine transport via diffusion (extracellular to periplasm) | agmatinium(2+) [extracellular space] ⇌ agmatinium(2+) [periplasm] | several | - | LIHHHGLC_00267 or LIHHHGLC_01114 or LIHHHGLC_02119 or LIHHHGLC_03179 | -
ALAtex: L-alanine transport via diffusion (extracellular to periplasm) | L-alanine [extracellular space] ⇌ L-alanine [periplasm] | several | - | LIHHHGLC_00267 or LIHHHGLC_02119 or LIHHHGLC_03179 or LIHHHGLC_01114 | -
BALAtex: beta-alanine transport via diffusion (extracellular to periplasm) | beta-alanine [extracellular space] ⇌ beta-alanine [periplasm] | several | - | LIHHHGLC_00267 or LIHHHGLC_01114 or LIHHHGLC_02119 or LIHHHGLC_03179 | -
DALAtex: D-Alanine transport via diffusion (extracellular to periplasm) | D-alanine [extracellular space] ⇌ D-alanine [periplasm] | several | - | LIHHHGLC_00267 or LIHHHGLC_01114 or LIHHHGLC_02119 or LIHHHGLC_03179 | -
MANGLYCtex: 2-O-alpha-mannosyl-D-glycerate transport via diffusion (extracellular to periplasm) | 2-(alpha-D-mannosyl)-D-glycerate [extracellular space] ⇌ 2-(alpha-D-mannosyl)-D-glycerate [periplasm] | several | - | LIHHHGLC_00267 or LIHHHGLC_01114 or LIHHHGLC_02119 or LIHHHGLC_03179 | -
AMPtex: AMP transport via diffusion (extracellular to periplasm) | adenosine 5'-monophosphate(2-) [extracellular space] ⇌ adenosine 5'-monophosphate(2-) [periplasm] | several | - | LIHHHGLC_03179 or LIHHHGLC_00267 or LIHHHGLC_01114 or LIHHHGLC_02119 | -
FRUURtex: D-fructuronate transport via diffusion (extracellular) | D-fructofuranuronate [extracellular space] ⇌ D-fructofuranuronate [periplasm] | several | - | LIHHHGLC_00267 or LIHHHGLC_01114 or LIHHHGLC_02119 or LIHHHGLC_03179 | -
ARBtex: L-arabinose transport via diffusion (extracellular to periplasm) | aldehydo-L-arabinose [extracellular space] ⇌ aldehydo-L-arabinose [periplasm] | several | - | LIHHHGLC_00267 or LIHHHGLC_01114 or LIHHHGLC_02119 or LIHHHGLC_03179 | -
ARGtex: L-arginine transport via diffusion (extracellular to periplasm) | L-argininium(1+) [extracellular space] ⇌ L-argininium(1+) [periplasm] | several | - | LIHHHGLC_00267 or LIHHHGLC_01114 or LIHHHGLC_02119 or LIHHHGLC_03179 | -
ASCBtex: L-ascorbate transport via diffusion (extracellular to periplasm) | L-ascorbic acid [extracellular space] ⇌ L-ascorbic acid [periplasm] | several | - | LIHHHGLC_00267 or LIHHHGLC_01114 or LIHHHGLC_02119 or LIHHHGLC_03179 | -
GLYCAtex: D-glycerate transport via diffusion (extracellular to periplasm) | D-glycerate [extracellular space] ⇌ D-glycerate [periplasm] | several | - | LIHHHGLC_00267 or LIHHHGLC_01114 or LIHHHGLC_02119 or LIHHHGLC_03179 | -
BUTtex: Butyrate transport via diffusion (extracellular to periplasm) | butyrate [extracellular space] ⇌ butyrate [periplasm] | several | - | LIHHHGLC_00267 or LIHHHGLC_01114 or LIHHHGLC_02119 or LIHHHGLC_03179 | -
CHLtex: choline transport via diffusion (extracellular to periplasm) | choline [extracellular space] ⇌ choline [periplasm] | several | - | LIHHHGLC_00267 or LIHHHGLC_01114 or LIHHHGLC_02119 or LIHHHGLC_03179 | -
MMETtex: S-methyl-L-methionine transport via diffusion (extracellular to periplasm) | S-methyl-L-methionine [extracellular space] ⇌ S-methyl-L-methionine [periplasm] | several | - | LIHHHGLC_00267 or LIHHHGLC_01114 or LIHHHGLC_02119 or LIHHHGLC_03179 | -
FE3tex: iron (III) transport via diffusion (extracellular to periplasm) | iron(3+) [extracellular space] ⇌ iron(3+) [periplasm] | several | - | LIHHHGLC_00267 or LIHHHGLC_01114 or LIHHHGLC_02119 or LIHHHGLC_03179 | -
MG2tex: magnesium (Mg+2) transport via diffusion (extracellular to periplasm) | magnesium(2+) [extracellular space] ⇌ magnesium(2+) [periplasm] | several | - | LIHHHGLC_00267 or LIHHHGLC_01114 or LIHHHGLC_02119 or LIHHHGLC_03179 | -
Zn2tex: zinc (Zn+2) transport via diffusion (extracellular to periplasm) | zinc(2+) [extracellular space] ⇌ zinc(2+) [periplasm] | several | - | LIHHHGLC_00267 or LIHHHGLC_01114 or LIHHHGLC_02119 or LIHHHGLC_03179 | -
CD2tex: cadmium (Cd+2) transport via diffusion (extracellular to periplasm) | cadmium(2+) [extracellular space] ⇌ cadmium(2+) [periplasm] | several | - | LIHHHGLC_00267 or LIHHHGLC_01114 or LIHHHGLC_02119 or LIHHHGLC_03179 | -
CO2tex: CO2 transport via diffusion (extracellular to periplasm) | CO2 [extracellular space] ⇌ CO2 [periplasm] | several | - | LIHHHGLC_00267 or LIHHHGLC_01114 or LIHHHGLC_02119 or LIHHHGLC_03179 | -
CRNtex: L-carnitine transport via diffusion (extracellular to periplasm) | (R)-carnitine [extracellular space] ⇌ (R)-carnitine [periplasm] | several | - | LIHHHGLC_00267 or LIHHHGLC_01114 or LIHHHGLC_02119 or LIHHHGLC_03179 | -
COBALT2tex: cobalt (Co+2) transport via diffusion (extracellular to periplasm) | cobalt(2+) [extracellular space] ⇌ cobalt(2+) [periplasm] | several | - | LIHHHGLC_00267 or LIHHHGLC_01114 or LIHHHGLC_02119 or LIHHHGLC_03179 | -
DINStex: deoxyinosine transport via diffusion (extracellular to periplasm) | 2'-deoxyinosine [extracellular space] ⇌ 2'-deoxyinosine [periplasm] | several | - | LIHHHGLC_00267 or LIHHHGLC_01114 or LIHHHGLC_02119 or LIHHHGLC_03179 | -
DIMPtex: dIMP transport via diffusion (extracellular to periplasm) | 2'-deoxyinosine 5'-phosphate(2-) [extracellular space] ⇌ 2'-deoxyinosine 5'-phosphate(2-) [periplasm] | several | - | LIHHHGLC_00267 or LIHHHGLC_01114 or LIHHHGLC_02119 or LIHHHGLC_03179 | -
DMStex: Dimethyl sulfide transport via diffusion (extracellular to periplasm) | dimethyl sulfide [extracellular space] ⇌ dimethyl sulfide [periplasm] | several | - | LIHHHGLC_00267 or LIHHHGLC_01114 or LIHHHGLC_02119 or LIHHHGLC_03179 | -
CSNtex: cytosine transport via diffusion (extracellular to periplasm) | cytosine [extracellular space] ⇌ cytosine [periplasm] | several | - | LIHHHGLC_00267 or LIHHHGLC_01114 or LIHHHGLC_02119 or LIHHHGLC_03179 | -
CYNTtex: Cyanate transport via diffusion (extracellular to periplasm) | cyanate [extracellular space] ⇌ cyanate [periplasm] | several | - | LIHHHGLC_03179 or LIHHHGLC_00267 or LIHHHGLC_01114 or LIHHHGLC_02119 | -
HG2tex: mercury (Hg+2) transport via diffusion (extracellular to periplasm) | mercury(2+) [extracellular space] ⇌ mercury(2+) [periplasm] | several | - | LIHHHGLC_00267 or LIHHHGLC_01114 or LIHHHGLC_02119 or LIHHHGLC_03179 | -
XTSNtex: xanthosine transport via diffusion (extracellular to periplasm) | xanthosine [extracellular space] ⇌ xanthosine [periplasm] | several | - | LIHHHGLC_00267 or LIHHHGLC_01114 or LIHHHGLC_02119 or LIHHHGLC_03179 | -
CYStex: L-cysteine transport via diffusion (extracellular to periplasm) | L-cysteine zwitterion [extracellular space] ⇌ L-cysteine zwitterion [periplasm] | several | - | LIHHHGLC_00267 or LIHHHGLC_01114 or LIHHHGLC_02119 or LIHHHGLC_03179 | -
CYTDtex: cytidine transport via diffusion (extracellular to periplasm) | cytidine [extracellular space] ⇌ cytidine [periplasm] | several | - | LIHHHGLC_00267 or LIHHHGLC_01114 or LIHHHGLC_02119 or LIHHHGLC_03179 | -
DHAtex: Dihydroxyacetone transport via diffusion (extracellular to periplasm) | dihydroxyacetone [extracellular space] ⇌ dihydroxyacetone [periplasm] | several | - | LIHHHGLC_00267 or LIHHHGLC_01114 or LIHHHGLC_02119 or LIHHHGLC_03179 | -
ETOHtex: ethanol transport via diffusion (extracellular to periplasm) | ethanol [extracellular space] ⇌ ethanol [periplasm] | several | - | LIHHHGLC_00267 or LIHHHGLC_01114 or LIHHHGLC_02119 or LIHHHGLC_03179 | -
DCAtex: Decanoate transport via diffusion (extracellular to periplasm) | decanoate [extracellular space] ⇌ decanoate [periplasm] | several | - | LIHHHGLC_00267 or LIHHHGLC_01114 or LIHHHGLC_02119 or LIHHHGLC_03179 | -
ACACtex: acetoacetate transport via diffusion (extracellular to periplasm) | acetoacetate [extracellular space] ⇌ acetoacetate [periplasm] | several | - | LIHHHGLC_00267 or LIHHHGLC_01114 or LIHHHGLC_02119 or LIHHHGLC_03179 | -
DGSNtex: deoxyguanosine transport via diffusion (extracellular to periplasm) | 2'-deoxyguanosine [extracellular space] ⇌ 2'-deoxyguanosine [periplasm] | several | - | LIHHHGLC_00267 or LIHHHGLC_01114 or LIHHHGLC_02119 or LIHHHGLC_03179 | -
H2Stex: h2s transport via diffusion (extracellular to periplasm) | hydrogen sulfide [extracellular space] ⇌ hydrogen sulfide [periplasm] | several | - | LIHHHGLC_02119 or LIHHHGLC_03179 or LIHHHGLC_00267 or LIHHHGLC_01114 | -
TYMtex: tyramine transport via diffusion (extracellular to periplasm) | tyraminium [extracellular space] ⇌ tyraminium [periplasm] | several | - | LIHHHGLC_00267 or LIHHHGLC_01114 or LIHHHGLC_02119 or LIHHHGLC_03179 | -
CMPtex: CMP transport via diffusion (extracellular to periplasm) | cytidine 5'-monophosphate(2-) [extracellular space] ⇌ cytidine 5'-monophosphate(2-) [periplasm] | several | - | LIHHHGLC_00267 or LIHHHGLC_01114 or LIHHHGLC_02119 or LIHHHGLC_03179 | -
DUMPtex: dUMP transport via diffusion (extracellular to periplasm) | dUMP(2-) [extracellular space] ⇌ dUMP(2-) [periplasm] | several | - | LIHHHGLC_00267 or LIHHHGLC_01114 or LIHHHGLC_02119 or LIHHHGLC_03179 | -
XMPtex: XMP transport via diffusion (extracellular to periplasm) | 5'-xanthylate(2-) [extracellular space] ⇌ 5'-xanthylate(2-) [periplasm] | several | - | LIHHHGLC_00267 or LIHHHGLC_01114 or LIHHHGLC_02119 or LIHHHGLC_03179 | -
FALDtex: formaldehyde transport via diffusion (extracellular to periplasm) | formaldehyde [extracellular space] ⇌ formaldehyde [periplasm] | several | - | LIHHHGLC_00267 or LIHHHGLC_01114 or LIHHHGLC_02119 or LIHHHGLC_03179 | -
CU2tex: copper (Cu+2) transport via diffusion (extracellular to periplasm) | copper(2+) [extracellular space] ⇌ copper(2+) [periplasm] | several | - | LIHHHGLC_02119 or LIHHHGLC_03179 or LIHHHGLC_00267 or LIHHHGLC_01114 | -
CLtex: chloride (Cl-1) transport via diffusion (extracellular to periplasm) | chloride [extracellular space] ⇌ chloride [periplasm] | several | - | LIHHHGLC_00267 or LIHHHGLC_01114 or LIHHHGLC_02119 or LIHHHGLC_03179 | -
CYSDtex: D-cysteine transport via diffusion (extracellular to periplasm) | D-cysteine zwitterion [extracellular space] ⇌ D-cysteine zwitterion [periplasm] | several | - | LIHHHGLC_00267 or LIHHHGLC_01114 or LIHHHGLC_02119 or LIHHHGLC_03179 | -
GMPtex: GMP transport via diffusion (extracellular to periplasm) | guanosine 5'-monophosphate(2-) [extracellular space] ⇌ guanosine 5'-monophosphate(2-) [periplasm] | several | - | LIHHHGLC_03179 or LIHHHGLC_00267 or LIHHHGLC_01114 or LIHHHGLC_02119 | -
IMPtex: IMP transport via diffusion (extracellular to periplasm) | IMP(2-) [extracellular space] ⇌ IMP(2-) [periplasm] | several | - | LIHHHGLC_00267 or LIHHHGLC_01114 or LIHHHGLC_02119 or LIHHHGLC_03179 | -
G3PItex: glycero-3-phospho-1-inositol transport via diffusion (extracellular to periplasm) | 1-(sn-glycero-3-O-phosphonato)-1D-myo-inositol [extracellular space] ⇌ 1-(sn-glycero-3-O-phosphonato)-1D-myo-inositol [periplasm] | several | - | LIHHHGLC_00267 or LIHHHGLC_01114 or LIHHHGLC_02119 or LIHHHGLC_03179 | -
G3PGtex: glycerophoglycerol transport via diffusion (extracellular to periplasm) | sn-glycero-3-phosphoglycerol(1-) [extracellular space] ⇌ sn-glycero-3-phosphoglycerol(1-) [periplasm] | several | - | LIHHHGLC_00267 or LIHHHGLC_01114 or LIHHHGLC_02119 or LIHHHGLC_03179 | -
G3PEtex: glycero-3-phosphoethanolamine transport via diffusion (extracellular to periplasm) | glycerophosphatidylethanolamine [extracellular space] ⇌ glycerophosphatidylethanolamine [periplasm] | several | - | LIHHHGLC_01114 or LIHHHGLC_02119 or LIHHHGLC_03179 or LIHHHGLC_00267 | -
G3PCtex: glycero-3-phosphocholine transport via diffusion (extracellular to periplasm) | choline alfoscerate [extracellular space] ⇌ choline alfoscerate [periplasm] | several | - | LIHHHGLC_00267 or LIHHHGLC_01114 or LIHHHGLC_02119 or LIHHHGLC_03179 | -
UMPtex: UMP transport via diffusion (extracellular to periplasm) | uridine 5'-monophosphate(2-) [extracellular space] ⇌ uridine 5'-monophosphate(2-) [periplasm] | several | - | LIHHHGLC_01114 or LIHHHGLC_02119 or LIHHHGLC_03179 or LIHHHGLC_00267 | -
G1Ptex: D-glucose 1-phosphate transport via diffusion | D-glucopyranose 1-phosphate(2-) [extracellular space] ⇌ D-glucopyranose 1-phosphate(2-) [periplasm] | several | - | LIHHHGLC_00267 or LIHHHGLC_01114 or LIHHHGLC_02119 or LIHHHGLC_03179 | -
SKMtex: shikimate transport via diffusion (extracellular to periplasm) | shikimate [extracellular space] ⇌ shikimate [periplasm] | several | - | LIHHHGLC_00267 or LIHHHGLC_01114 or LIHHHGLC_02119 or LIHHHGLC_03179 | -
MNtex: Manganese (Mn+2) transport via diffusion (extracellular to periplasm) | manganese(2+) [extracellular space] ⇌ manganese(2+) [periplasm] | several | - | LIHHHGLC_00267 or LIHHHGLC_01114 or LIHHHGLC_02119 or LIHHHGLC_03179 | -
GAL1Ptex: D-galactose 1-phosphate transport via diffusion (extracellular to periplasm) | alpha-D-galactose 1-phosphate(2-) [extracellular space] ⇌ alpha-D-galactose 1-phosphate(2-) [periplasm] | several | - | LIHHHGLC_00267 or LIHHHGLC_01114 or LIHHHGLC_02119 or LIHHHGLC_03179 | -
O2Stex: superoxide anion transport via diffusion (extracellular to periplasm) | superoxide [extracellular space] ⇌ superoxide [periplasm] | several | - | LIHHHGLC_02119 or LIHHHGLC_03179 or LIHHHGLC_00267 or LIHHHGLC_01114 | -
HOMtex: L-homoserine transport via diffusion (extracellular to periplasm) | L-homoserine [extracellular space] ⇌ L-homoserine [periplasm] | several | - | LIHHHGLC_00267 or LIHHHGLC_01114 or LIHHHGLC_02119 or LIHHHGLC_03179 | -
SO2tex: SO2 transport via diffusion (extracellular to periplasm) | sulfur dioxide [extracellular space] ⇌ sulfur dioxide [periplasm] | several | - | LIHHHGLC_00267 or LIHHHGLC_01114 or LIHHHGLC_02119 or LIHHHGLC_03179 | -
DAMPtex: dAMP transport via diffusion (extracellular to periplasm) | 2'-deoxyadenosine 5'-monophosphate(2-) [extracellular space] ⇌ 2'-deoxyadenosine 5'-monophosphate(2-) [periplasm] | several | - | LIHHHGLC_00267 or LIHHHGLC_01114 or LIHHHGLC_02119 or LIHHHGLC_03179 | -
DCMPtex: dCMP transport via diffusion (extracellular to periplasm) | 2'-deoxycytosine 5'-monophosphate(2-) [extracellular space] ⇌ 2'-deoxycytosine 5'-monophosphate(2-) [periplasm] | several | - | LIHHHGLC_00267 or LIHHHGLC_01114 or LIHHHGLC_02119 or LIHHHGLC_03179 | -
DGMPtex: dGMP transport via diffusion (extracellular to periplasm) | 2'-deoxyguanosine 5'-monophosphate(2-) [extracellular space] ⇌ 2'-deoxyguanosine 5'-monophosphate(2-) [periplasm] | several | - | LIHHHGLC_00267 or LIHHHGLC_01114 or LIHHHGLC_02119 or LIHHHGLC_03179 | -
DTMPtex: dTMP transport via diffusion (extracellular to periplasm) | dTMP(2-) [extracellular space] ⇌ dTMP(2-) [periplasm] | several | - | LIHHHGLC_00267 or LIHHHGLC_01114 or LIHHHGLC_02119 or LIHHHGLC_03179 | -
ACSERtex: O-Acetyl-L-serine transport via diffusion (extracellular to periplasm) | O-acetyl-L-serine [extracellular space] ⇌ O-acetyl-L-serine [periplasm] | several | - | LIHHHGLC_02119 or LIHHHGLC_03179 or LIHHHGLC_00267 or LIHHHGLC_01114 | -
ALAALAtex: D-alanyl-D-alanine (DalaDala) transport via diffusion (extracellular to periplasm) | D-alanyl-D-alanine zwitterion [extracellular space] ⇌ D-alanyl-D-alanine zwitterion [periplasm] | several | - | LIHHHGLC_00267 or LIHHHGLC_01114 or LIHHHGLC_02119 or LIHHHGLC_03179 | -
MALtex: Malate transport via diffusion (extracellular to periplasm) | (S)-malate(2-) [extracellular space] ⇌ (S)-malate(2-) [periplasm] | several | - | LIHHHGLC_00267 or LIHHHGLC_01114 or LIHHHGLC_02119 or LIHHHGLC_03179 | -
NO3tex: nitrate transport via diffusion (extracellular to periplasm) | nitrate [extracellular space] ⇌ nitrate [periplasm] | several | - | LIHHHGLC_02119 or LIHHHGLC_00267 or LIHHHGLC_01114 or LIHHHGLC_03179 | -
RIBtex: ribose transport via diffusion (extracellular to periplasm) | D-ribofuranose [extracellular space] ⇌ D-ribofuranose [periplasm] | several | - | LIHHHGLC_00267 or LIHHHGLC_01114 or LIHHHGLC_02119 or LIHHHGLC_03179 | -
THMtex: Thiamine transport via diffusion (extracellular to periplasm) | thiamine(1+) [extracellular space] ⇌ thiamine(1+) [periplasm] | several | - | LIHHHGLC_00267 or LIHHHGLC_01114 or LIHHHGLC_02119 or LIHHHGLC_03179 | -
XYLUtex: L-xylulose transport via diffusion (extracellular to periplasm) | L-xylulose [extracellular space] ⇌ L-xylulose [periplasm] | several | - | LIHHHGLC_00267 or LIHHHGLC_01114 or LIHHHGLC_02119 or LIHHHGLC_03179 | -
ALLtex: Allose transport via diffusion (extracellular to periplasm) | aldehydo-D-allose [extracellular space] ⇌ aldehydo-D-allose [periplasm] | several | - | LIHHHGLC_01114 or LIHHHGLC_00267 or LIHHHGLC_02119 or LIHHHGLC_03179 | -
34dhpactex: dihydroxyphenylacetaldehyde transport via diffusion (extracellular to periplasm) | 3,4-dihydroxyphenylacetaldehyde [extracellular space] ⇌ 3,4-dihydroxyphenylacetaldehyde [periplasm] | several | - | LIHHHGLC_00267 or LIHHHGLC_01114 or LIHHHGLC_02119 or LIHHHGLC_03179 | -
PROtex: L-proline transport via diffusion (extracellular to periplasm) | L-proline [extracellular space] ⇌ L-proline [periplasm] | several | - | LIHHHGLC_02119 or LIHHHGLC_03179 or LIHHHGLC_00267 or LIHHHGLC_01114 | -
GSNtex: guanosine transport via diffusion (extracellular to periplasm) | guanosine [extracellular space] ⇌ guanosine [periplasm] | several | - | LIHHHGLC_00267 or LIHHHGLC_01114 or LIHHHGLC_02119 or LIHHHGLC_03179 | -
SBTtex: D-sorbitol transport via diffusion (extracellular to periplasm) | D-glucitol [extracellular space] ⇌ D-glucitol [periplasm] | several | - | LIHHHGLC_00267 or LIHHHGLC_01114 or LIHHHGLC_02119 or LIHHHGLC_03179 | -
FORtex: formate transport via diffusion (extracellular to periplasm) | formate [extracellular space] ⇌ formate [periplasm] | several | - | LIHHHGLC_00267 or LIHHHGLC_01114 or LIHHHGLC_02119 or LIHHHGLC_03179 | -
AKGtex: alpha-ketoglutarate transport via diffusion (extracellular to periplasm) | 2-oxoglutarate(2-) [extracellular space] ⇌ 2-oxoglutarate(2-) [periplasm] | several | - | LIHHHGLC_00267 or LIHHHGLC_01114 or LIHHHGLC_02119 or LIHHHGLC_03179 | -
ALLTNtex: allantoin transport via diffusion (extracellular to periplasm) | 1-(5-hydroxy-2-oxo-2,3-dihydroimidazol-4-yl)urea [extracellular space] ⇌ 1-(5-hydroxy-2-oxo-2,3-dihydroimidazol-4-yl)urea [periplasm] | several | - | LIHHHGLC_00267 or LIHHHGLC_01114 or LIHHHGLC_02119 or LIHHHGLC_03179 | -
ASNtex: L-asparagine transport via diffusion (extracellular to periplasm) | L-asparagine [extracellular space] ⇌ L-asparagine [periplasm] | several | - | LIHHHGLC_00267 or LIHHHGLC_01114 or LIHHHGLC_02119 or LIHHHGLC_03179 | -
PPALtex: propanal transport via diffusion (extracellular to periplasm) | propanal [extracellular space] ⇌ propanal [periplasm] | several | - | LIHHHGLC_00267 or LIHHHGLC_01114 or LIHHHGLC_02119 or LIHHHGLC_03179 | -
CA2tex: calcium (Ca+2) transport via diffusion (extracellular to periplasm) | calcium(2+) [extracellular space] ⇌ calcium(2+) [periplasm] | several | 3.6.3.8 | LIHHHGLC_00267 or LIHHHGLC_01114 or LIHHHGLC_02119 or LIHHHGLC_03179 | -
CUtex: copper (Cu+1) transport via diffusion (extracellular to periplasm) | copper(1+) [extracellular space] ⇌ copper(1+) [periplasm] | several | - | LIHHHGLC_00267 or LIHHHGLC_01114 or LIHHHGLC_02119 or LIHHHGLC_03179 | -
12PPDRtex: (R)-Propane-1,2-diol transport via diffusion (extracellular to periplasm) | (R)-propane-1,2-diol [extracellular space] ⇌ (R)-propane-1,2-diol [periplasm] | several | - | LIHHHGLC_00267 or LIHHHGLC_01114 or LIHHHGLC_02119 or LIHHHGLC_03179 | -
PROGLYtex: L-Prolinylglycine transport via diffusion (extracellular to periplasm) | L-prolinylglycine zwitterion [extracellular space] ⇌ L-prolinylglycine zwitterion [periplasm] | several | - | LIHHHGLC_00267 or LIHHHGLC_01114 or LIHHHGLC_02119 or LIHHHGLC_03179 | -
F6Ptex: fructose 6-phosphate transport via diffusion (extracellular to periplasm) | beta-D-fructofuranose 6-phosphate(2-) [extracellular space] ⇌ beta-D-fructofuranose 6-phosphate(2-) [periplasm] | several | - | LIHHHGLC_00267 or LIHHHGLC_01114 or LIHHHGLC_02119 or LIHHHGLC_03179 | -
GAMAN6Ptex: D-glucosamine 6-phosphate transport via diffusion (extracellular to periplasm) | alpha-D-glucosamine 6-phosphate(1-) [extracellular space] ⇌ alpha-D-glucosamine 6-phosphate(1-) [periplasm] | several | - | LIHHHGLC_00267 or LIHHHGLC_01114 or LIHHHGLC_02119 or LIHHHGLC_03179 | -
CGLYtex: L-Cysteinylglycine transport via diffusion (extracellular to periplasm) | L-cysteinylglycine zwitterion [extracellular space] ⇌ L-cysteinylglycine zwitterion [periplasm] | several | - | LIHHHGLC_00267 or LIHHHGLC_01114 or LIHHHGLC_02119 or LIHHHGLC_03179 | -
GTHOXtex: glutathione (ox) transport via diffusion (extracellular to periplasm) | glutathione disulfide(2-) [extracellular space] ⇌ glutathione disulfide(2-) [periplasm] | several | - | LIHHHGLC_00267 or LIHHHGLC_01114 or LIHHHGLC_02119 or LIHHHGLC_03179 | -
GTHRDtex: glutathione transport via diffusion (extracellular to periplasm) | glutathionate(1-) [extracellular space] ⇌ glutathionate(1-) [periplasm] | several | - | LIHHHGLC_00267 or LIHHHGLC_01114 or LIHHHGLC_02119 or LIHHHGLC_03179 | -
GALCTNLtex: L-galactonate transport via diffusion (extracellular to periplasm) | L-galactonate [extracellular space] ⇌ L-galactonate [periplasm] | several | - | LIHHHGLC_03179 or LIHHHGLC_02119 or LIHHHGLC_01114 or LIHHHGLC_00267 | -
MALDtex: D-Malate transport via diffusion (extracellular to periplasm) | (R)-malate(2-) [extracellular space] ⇌ (R)-malate(2-) [periplasm] | several | - | LIHHHGLC_02119 or LIHHHGLC_03179 or LIHHHGLC_00267 or LIHHHGLC_01114 | -
OROTtex: Orotate transport via diffusion (extracellular to periplasm) | orotate [extracellular space] ⇌ orotate [periplasm] | several | - | LIHHHGLC_02119 or LIHHHGLC_01114 or LIHHHGLC_03179 or LIHHHGLC_00267 | -
5DGLCNtex: 5-Dehydro-D-gluconate transport via diffusion (extracellular to periplasm) | 5-dehydro-D-gluconate [extracellular space] ⇌ 5-dehydro-D-gluconate [periplasm] | several | - | LIHHHGLC_02119 or LIHHHGLC_00267 or LIHHHGLC_01114 or LIHHHGLC_03179 | -
TUNGStex: tungstate transport via diffusion (extracellular to periplasm) | tungstate [extracellular space] ⇌ tungstate [periplasm] | several | - | LIHHHGLC_01114 or LIHHHGLC_03179 or LIHHHGLC_02119 or LIHHHGLC_00267 | -
5MTRtex: 5-Methylthio-D-ribose transport via proton diffusion (extracellular to periplasm) | S-methyl-5-thio-D-ribofuranose [extracellular space] ⇌ S-methyl-5-thio-D-ribofuranose [periplasm] | several | - | LIHHHGLC_02119 or LIHHHGLC_01114 or LIHHHGLC_03179 or LIHHHGLC_00267 | -
PPAtex: propionate transport via diffusion | propionate [extracellular space] ⇌ propionate [periplasm] | several | - | LIHHHGLC_00267 or LIHHHGLC_02119 or LIHHHGLC_01114 or LIHHHGLC_03179 | -
PSCLYStex: psicoselysine transporter via diffusion (extracellular) | psicosyllysine(1+) [extracellular space] ⇌ psicosyllysine(1+) [periplasm] | several | - | LIHHHGLC_01114 or LIHHHGLC_03179 or LIHHHGLC_02119 or LIHHHGLC_00267 | -
THYMtex: thymine transport via diffusion (extracellular to periplasm) | thymine [extracellular space] ⇌ thymine [periplasm] | several | - | LIHHHGLC_00267 or LIHHHGLC_02119 or LIHHHGLC_03179 or LIHHHGLC_01114 | -
LALADGLUtex: L-alanyl-D-glutamate transport via diffusion (extracellular to periplasm) | L-alanyl-D-glutamate(1-) [extracellular space] ⇌ L-alanyl-D-glutamate(1-) [periplasm] | several | - | LIHHHGLC_03179 or LIHHHGLC_02119 or LIHHHGLC_00267 or LIHHHGLC_01114 | -
3HPPtex: 3-hydroxypropionate transport via diffusion (extracellular to periplasm) | 3-hydroxypropionate [extracellular space] ⇌ 3-hydroxypropionate [periplasm] | several | - | LIHHHGLC_02119 or LIHHHGLC_01114 or LIHHHGLC_03179 or LIHHHGLC_00267 | -
MINCYCtex: Minocycline transport via diffusion (extracellular to periplasm) | minocycline zwitterion [extracellular space] ⇌ minocycline zwitterion [periplasm] | several | - | LIHHHGLC_02119 or LIHHHGLC_00267 or LIHHHGLC_01114 or LIHHHGLC_03179 | -
DOXRBCNtex: Doxorubicin transport via diffusion (extracellular to periplasm) | doxorubicin [extracellular space] ⇌ doxorubicin [periplasm] | several | - | LIHHHGLC_01114 or LIHHHGLC_03179 or LIHHHGLC_02119 or LIHHHGLC_00267 | -
SELtex: selenate transport via diffusion (extracellular to periplasm) | selenate [extracellular space] ⇌ selenate [periplasm] | several | - | LIHHHGLC_02119 or LIHHHGLC_01114 or LIHHHGLC_03179 or LIHHHGLC_00267 | -
MEOHtex: Methanol transport via diffusion (extracellular to periplasm) | methanol [extracellular space] ⇌ methanol [periplasm] | several | - | LIHHHGLC_01114 or LIHHHGLC_02119 or LIHHHGLC_03179 or LIHHHGLC_00267 | -
TTRCYCtex: Tetracycline transport via diffusion (extracellular to periplasm) | tetracycline zwitterion [extracellular space] ⇌ tetracycline zwitterion [periplasm] | several | - | LIHHHGLC_01114 or LIHHHGLC_00267 or LIHHHGLC_02119 or LIHHHGLC_03179 | -
CMtex: Chloramphenicol transport via diffusion (extracellular to periplasm) | chloramphenicol [extracellular space] ⇌ chloramphenicol [periplasm] | several | - | LIHHHGLC_03179 or LIHHHGLC_01114 or LIHHHGLC_02119 or LIHHHGLC_00267 | -
LALALGLUtex: L-alanyl-L-glutamate transport via diffusion (extracellular to periplasm) | L-alanyl-L-glutamate(1-) [extracellular space] ⇌ L-alanyl-L-glutamate(1-) [periplasm] | several | - | LIHHHGLC_02119 or LIHHHGLC_00267 or LIHHHGLC_01114 or LIHHHGLC_03179 | -
SLNTtex: selenite transport via diffusion (extracellular to periplasm) | selenite(2-) [extracellular space] ⇌ selenite(2-) [periplasm] | several | - | LIHHHGLC_02119 or LIHHHGLC_01114 or LIHHHGLC_03179 or LIHHHGLC_00267 | -
TARTRDtex: D-tartrate transport via diffusion (extracellular to periplasm) | D-tartrate(2-) [extracellular space] ⇌ D-tartrate(2-) [periplasm] | several | - | LIHHHGLC_02119 or LIHHHGLC_03179 or LIHHHGLC_00267 or LIHHHGLC_01114 | -
BTNtex: Biotin transport via diffusion (extracellular to periplasm) | biotinate [extracellular space] ⇌ biotinate [periplasm] | several | - | LIHHHGLC_03179 or LIHHHGLC_02119 or LIHHHGLC_00267 or LIHHHGLC_01114 | -
ARBTtex: arbutin transport via diffusion (extracellular to periplasm) | hydroquinone O-beta-D-glucopyranoside [extracellular space] → hydroquinone O-beta-D-glucopyranoside [periplasm] | several | - | LIHHHGLC_03179 or LIHHHGLC_01114 or LIHHHGLC_02119 or LIHHHGLC_00267 | -
PYDXtex: pyridoxal transport via diffusion (extracellular) | pyridoxal [extracellular space] ⇌ pyridoxal [periplasm] | several | - | LIHHHGLC_03179 or LIHHHGLC_01114 or LIHHHGLC_02119 or LIHHHGLC_00267 | -
PYDXNtex: pyridoxine transport via diffusion (extracellular) | pyridoxine [extracellular space] ⇌ pyridoxine [periplasm] | several | - | LIHHHGLC_03179 or LIHHHGLC_01114 or LIHHHGLC_02119 or LIHHHGLC_00267 | -
DXYLONtex: D-xylonate transport via diffusion (extracellular) | D-xylonate [extracellular space] ⇌ D-xylonate [periplasm] | several | - | LIHHHGLC_02119 or LIHHHGLC_01114 or LIHHHGLC_03179 | -
PYDAMtex: pyridoxamine transport via diffusion (extracellular) | pyridoxaminium(1+) [extracellular space] ⇌ pyridoxaminium(1+) [periplasm] | several | - | LIHHHGLC_03179 or LIHHHGLC_01114 or LIHHHGLC_02119 or LIHHHGLC_00267 | -
PSURItex: Pseudouridine transport via diffusion (extracellular to periplasm) | pseudouridine [extracellular space] ⇌ pseudouridine [periplasm] | several | - | LIHHHGLC_01114 or LIHHHGLC_02119 or LIHHHGLC_03179 or LIHHHGLC_00267 | -
CHTBStex: chitobiose transport via diffusion (extracellular to periplasm) | N,N'-diacetylchitobiose [extracellular space] ⇌ N,N'-diacetylchitobiose [periplasm] | several | - | LIHHHGLC_03179 or LIHHHGLC_01114 or LIHHHGLC_02119 or LIHHHGLC_00267 or LIHHHGLC_00710 | -
CRNDtex: D-carnitine transport via diffusion (extracellular to periplasm) | (S)-carnitine [extracellular space] ⇌ (S)-carnitine [periplasm] | several | - | LIHHHGLC_02119 or LIHHHGLC_03179 or LIHHHGLC_00267 or LIHHHGLC_01114 | -
CLBtex: Cellobiose transport via diffusion (extracellular to periplasm) | cellobiose [extracellular space] ⇌ cellobiose [periplasm] | several | - | LIHHHGLC_00267 or LIHHHGLC_02119 or LIHHHGLC_01114 or LIHHHGLC_03179 | -
URATEtex: uric acid transport | 7H-purine-2,6,8-triol [extracellular space] ⇌ 7H-purine-2,6,8-triol [periplasm] | several | - | LIHHHGLC_03179 or LIHHHGLC_00267 or LIHHHGLC_01114 or LIHHHGLC_02119 | -
Ftex: Fluoride transport via diffusion | fluoride [periplasm] ⇌ fluoride [extracellular space] | several | - | LIHHHGLC_00267 or LIHHHGLC_01114 or LIHHHGLC_03179 or LIHHHGLC_02119 | -
CYSItex: L cystine transport via diffusion extracellular to periplasm | L-cystine [extracellular space] ⇌ L-cystine [periplasm] | several | - | LIHHHGLC_01114 or LIHHHGLC_00267 or LIHHHGLC_02119 or LIHHHGLC_03179 | -
QUIN2tex: Quinate transport via diffusion (extracellular to periplasm) | (-)-quinic acid [extracellular space] ⇌ (-)-quinic acid [periplasm] | several | - | LIHHHGLC_03179 or LIHHHGLC_02119 or LIHHHGLC_00267 or LIHHHGLC_01114 | -